Shikimate Pathway in an organism or community that the file does not name
Subsystem of Model Exported from COBRA Toolbox (emilpaulitz/PCM), a genome-scale metabolic model of an organism or community that the file does not name. It holds 7 reactions and 8 genes.

1. 5-O-(1-Carboxyvinyl)-3-phosphoshikimate phosphate-lyase (chorismate-forming) (R01714), EC 4.2.3.5
   5-Enolpyruvyl-shikimate-3-phosphate → Orthophosphate + Chorismate  (chloroplast)
   Genes: ATTanz_1_1G44440

2. Phosphoenolpyruvate:D-erythrose-4-phosphate C-(1-carboxyvinyl)transferase (phosphate hydrolysing, 2-carboxy-2-oxoethyl-forming) (R01826), EC 2.5.1.54
   H2O, water + Phosphoenolpyruvate + Erythrose 4-phosphate ⇌ Orthophosphate + 3-Deoxy-D-arabino-heptulosonate-7-phosphate  (chloroplast)
   Genes: ATTanz_1_1G30640 or ATTanz_1_4G40600 or ATTanz_1_4G47080

3. 2-Dehydro-3-deoxy-D-arabino-heptonate 7-phosphate phosphate-lyase (cyclyzing) (R03083), EC 4.2.3.4
   3-Deoxy-D-arabino-heptulosonate-7-phosphate → Orthophosphate + 3-Dehydroquinate  (chloroplast)
   Genes: ATTanz_1_5G65610

4. 3-dehydroquinate hydro-lyase (R03084), EC 4.2.1.10
   3-Dehydroquinate ⇌ H2O, water + 3-Dehydroshikimate  (chloroplast)
   Genes: ATTanz_1_3G15550

5. shikimate:NADP+ 3-oxidoreductase (R02413), EC 1.1.1.25, 1.1.1.282
   NADPH + H+, proton + 3-Dehydroshikimate → NADP+ + Shikimate  (chloroplast)
   Genes: ATTanz_1_3G15550

6. SA kinase (SAK_h), EC 2.7.1.71
   Adenosine 5-triphosphate + Shikimate → Adenosine 5-diphosphate + H+, proton + Shikimate 3-phosphate  (chloroplast)

7. phosphoenolpyruvate:3-phosphoshikimate 5-O-(1-carboxyvinyl)-transferase (R03460), EC 2.5.1.19
   Phosphoenolpyruvate + Shikimate 3-phosphate ⇌ Orthophosphate + 5-Enolpyruvyl-shikimate-3-phosphate  (chloroplast)
   Genes: ATTanz_1_1G44450 or ATTanz_1_2G44520

Genes: ATTanz_1_1G44440, ATTanz_1_1G30640, ATTanz_1_4G40600, ATTanz_1_4G47080, ATTanz_1_3G15550, ATTanz_1_5G65610, ATTanz_1_1G44450, ATTanz_1_2G44520